One subsystem of MAG4 (Sahak212/metabolic_models), a genome-scale metabolic model of an organism or community that the file does not name: 22 reactions and 6 genes.

1. acetyl-CoA:oxaloacetate C-acetyltransferase (thioester-hydrolysing), EC 2.3.3.3, 2.3.3.16, 2.3.3.1, 4.1.3.7
   H2O + Oxaloacetate + Acetyl-CoA => H+ + CoA + Citrate  (cytosol)
   Genes: contig_4_1058319_1057105

2. citrate hydroxymutase, EC 4.2.1.3, 4.2.1.4
   Citrate <=> Isocitrate  (cytosol)
   Genes: contig_5_6930_5185

3. Isocitrate:NADP+ oxidoreductase (decarboxylating), EC 1.1.1.42
   NADP + Isocitrate => CO2 + 2-Oxoglutarate + NADPH  (cytosol)
   Genes: contig_4_1054956_1053967

4. Isocitrate:NADP+ oxidoreductase (decarboxylating), EC 1.1.1.42
   NADP + Isocitrate <=> H+ + NADPH + Oxalosuccinate  (cytosol)
   Genes: contig_4_1054956_1053967

5. oxalosuccinate carboxy-lyase (2-oxoglutarate-forming), EC 1.1.1.42
   H+ + Oxalosuccinate => CO2 + 2-Oxoglutarate  (cytosol)
   Genes: contig_4_1054956_1053967

6. Isocitrate:NADP+ oxidoreductase, EC 1.1.1.42
   NADP + D-threo-Isocitric acid <=> H+ + NADPH + Oxalosuccinate  (cytosol)
   Genes: contig_4_1054956_1053967

7. Isocitrate:NADP+ oxidoreductase, EC 1.1.1.42
   NADP + D-erythro-Isocitric acid <=> H+ + NADPH + Oxalosuccinate  (cytosol)
   Genes: contig_4_1054956_1053967

8. isocitrate hydro-lyase (cis-aconitate-forming), EC 4.2.1.3, 4.2.1.4
   Isocitrate <=> H2O + cis-Aconitate  (cytosol)
   Genes: contig_5_6930_5185

9. citrate hydro-lyase (cis-aconitate-forming), EC 4.2.1.3, 4.2.1.4
   Citrate <=> H2O + cis-Aconitate  (cytosol)
   Genes: contig_5_6930_5185

10. isocitrate hydro-lyase (cis-aconitate-forming), EC 4.2.1.3, 4.2.1.4
   D-threo-Isocitric acid <=> H2O + cis-Aconitate  (cytosol)
   Genes: contig_5_6930_5185

11. isocitrate hydro-lyase (cis-aconitate-forming), EC 4.2.1.3, 4.2.1.4
   D-erythro-Isocitric acid <=> H2O + cis-Aconitate  (cytosol)
   Genes: contig_5_6930_5185

12. citrate hydroxymutase, EC 4.2.1.3, 4.2.1.4
   Citrate <=> D-threo-Isocitric acid  (cytosol)
   Genes: contig_5_6930_5185

13. Isocitrate:NADP+ oxidoreductase (decarboxylating), EC 1.1.1.42
   NADP + D-threo-Isocitric acid => CO2 + 2-Oxoglutarate + NADPH  (cytosol)
   Genes: contig_4_1054956_1053967

14. citrate hydroxymutase, EC 4.2.1.3, 4.2.1.4
   Citrate <=> D-erythro-Isocitric acid  (cytosol)
   Genes: contig_5_6930_5185

15. Isocitrate:NADP+ oxidoreductase (decarboxylating), EC 1.1.1.42
   NADP + D-erythro-Isocitric acid => CO2 + 2-Oxoglutarate + NADPH  (cytosol)
   Genes: contig_4_1054956_1053967

16. (S)-malate hydro-lyase (fumarate-forming), EC 4.2.1.2
   L-Malate <=> H2O + Fumarate  (cytosol)

17. fumarate reductase, EC 1.3.5.1
   Fumarate + Menaquinol 8 => Succinate + Menaquinone 8  (cytosol)
   Genes: (contig_2_332101_333807 or contig_4_202055_200385) and contig_3_155249_153459

18. fumarate reductase complex (i.e. FRD, involved in anaerobic respiration, repressed in aerobic respiration), EC 1.3.5.1
   Succinate + Ubiquinone-8 => Fumarate + Ubiquinol-8  (cytosol)
   Genes: contig_2_332101_333807 or contig_4_202055_200385

19. fumarate reductase, EC 1.3.5.1
   Fumarate + 2-Demethylmenaquinol 8 => Succinate + 2-Demethylmenaquinone 8  (cytosol)
   Genes: (contig_2_332101_333807 or contig_4_202055_200385) and contig_3_155249_153459

20. Succinic dehydrogenase, EC 1.3.5.1
   Succinate + Ubiquinone-6 => Fumarate + Ubiquinol-6  (cytosol)
   Genes: contig_2_332101_333807 or contig_4_202055_200385

21. succinate dehydrogenase (menaquinol 7:0 proton), EC 1.3.5.1
   Fumarate [cytosol] + mql7 [extracellular space] <=> Succinate [cytosol] + Menaquinone 7 [extracellular space]
   Genes: (contig_2_332101_333807 or contig_4_202055_200385) and contig_3_155249_153459

22. succinate dehydrogenase (methylmenaquinol 7: 0proton), EC 1.3.5.1
   Fumarate [cytosol] + methymenaquinol 7 [extracellular space] => Succinate [cytosol] + methylmenaquinone 7 [extracellular space]
   Genes: (contig_2_332101_333807 or contig_4_202055_200385) and contig_3_155249_153459

Subsystem: TCA cycle VII (acetate-producers)